Rectum.out.p_ctg.gfa.seq.fa.len.linear.fa.bin.313 (ParkinsonLab/ChickenGIT_modeling): (S)-lactate fermentation to propanoate, acetate and hydrogen
Organism: an organism or community that the file does not name
4 reactions and 3 genes.

1. Acetyl-CoA:formate C-acetyltransferase, EC 2.3.1.54
   Pyruvate + CoA => Acetyl-CoA + Formate  (cytosol)
   Genes: Rectum_out_p_ctg_gfa_seq_fa_len_linear_f_990988_993210

2. acetyl-CoA:phosphate acetyltransferase, EC 2.3.1.8
   Phosphate + Acetyl-CoA <=> CoA + Acetylphosphate  (cytosol)
   Genes: Rectum_out_p_ctg_gfa_seq_fa_len_linear_f_732550_733500

3. ATP:acetate phosphotransferase, EC 2.7.2.1
   ATP + Acetate <=> ADP + Acetylphosphate  (cytosol)
   Genes: Rectum_out_p_ctg_gfa_seq_fa_len_linear_f_1298365_1299555

4. propanoyl-CoA:formate C-propanoyltransferase, EC 2.3.1.54
   CoA + 2-Oxobutyrate => Formate + Propionyl-CoA  (cytosol)
   Genes: Rectum_out_p_ctg_gfa_seq_fa_len_linear_f_990988_993210

Genes: Rectum_out_p_ctg_gfa_seq_fa_len_linear_f_990988_993210, Rectum_out_p_ctg_gfa_seq_fa_len_linear_f_732550_733500, Rectum_out_p_ctg_gfa_seq_fa_len_linear_f_1298365_1299555